Fatty acid elongation in Capnocytophaga canimorsus (strain 5)
Subsystem of Path2Models BMID000000140855, a genome-scale metabolic model of Capnocytophaga canimorsus (strain 5). It holds 2 reactions and 2 genes.
The model assigns no subsystems; reactions are grouped by the KEGG pathway of their KEGG reaction, so a group may be only a fragment of its pathway. Arrows are two-way because the pipeline did not curate directions.

1. Palmitoyl-CoA hydrolase (MNXR1988_i), EC 3.1.2.2, 3.1.2.22
   H2O + palmitoyl-CoA ⇌ H(+) + palmitate + CoA  (intracellular)
   Genes: Ccan_15850 or Ccan_20450
   KEGG R01274

2. (S)-Hydroxydecanoyl-CoA hydro-lyase (MNXR1868_i), EC 4.2.1.17, 4.2.1.74
   H2O + trans-dec-2-enoyl-CoA ⇌ (S)-3-hydroxydecanoyl-CoA  (intracellular)
   KEGG R04744